Biosynthesis of cofactors - Stenotrophomonas maltophilia K279a
KEGG pathway sml01240
Organism: Stenotrophomonas maltophilia K279a (Prokaryotes > Bacteria > other Gammaproteobacteria > Stenotrophomonas)
Derived from the reference map by orthology, which does not show that the pathway is active here.
Class: Pathway map

## Heme biosynthesis, plants and bacteria, glutamate => heme (module M00121, complete in this genome)
1. L-Glutamate => L-Glutamyl-tRNA(Glu). tRNA(Glu) + L-Glutamate + ATP <=> L-Glutamyl-tRNA(Glu) + Diphosphate + AMP (R05578, EC 6.1.1.17). Catalysed by glutamyl-tRNA synthetase: gltX (Smlt1441).
2. L-Glutamyl-tRNA(Glu) => (S)-4-Amino-5-oxopentanoate. L-Glutamyl-tRNA(Glu) + NADPH + H+ <=> (S)-4-Amino-5-oxopentanoate + tRNA(Glu) + NADP+ (R04109, EC 1.2.1.70). Catalysed by glutamyl-tRNA reductase: hemA (Smlt0871).
3. (S)-4-Amino-5-oxopentanoate => 5-Aminolevulinate. 5-Aminolevulinate <=> (S)-4-Amino-5-oxopentanoate (R02272, EC 5.4.3.8). Catalysed by glutamate-1-semialdehyde 2,1-aminomutase: hemL (Smlt3873).
4. 5-Aminolevulinate => Porphobilinogen. 2 5-Aminolevulinate <=> Porphobilinogen + 2 H2O (R00036, EC 4.2.1.24). Catalysed by porphobilinogen synthase: hemB (Smlt4497).
5. Porphobilinogen => Hydroxymethylbilane. 4 Porphobilinogen + H2O <=> Hydroxymethylbilane + 4 Ammonia (R00084, EC 2.5.1.61). Catalysed by hydroxymethylbilane synthase: hemC (Smlt4129).
6. Hydroxymethylbilane => Uroporphyrinogen III. Hydroxymethylbilane <=> Uroporphyrinogen III + H2O (R03165, EC 4.2.1.75). Catalysed by uroporphyrinogen-III synthase: hemD (Smlt0167).
7. Uroporphyrinogen III => Coproporphyrinogen III. Uroporphyrinogen III <=> Coproporphyrinogen III + 4 CO2 (R03197, EC 4.1.1.37). Catalysed by uroporphyrinogen decarboxylase: hemE (Smlt3622).
8. Coproporphyrinogen III => Protoporphyrinogen IX. Coproporphyrinogen III + Oxygen <=> Protoporphyrinogen IX + 2 CO2 + 2 H2O (R03220, EC 1.3.3.3). Catalysed by coproporphyrinogen III oxidase: hemF (Smlt4586). Alternatively: Coproporphyrinogen III + 2 S-Adenosyl-L-methionine <=> Protoporphyrinogen IX + 2 CO2 + 2 L-Methionine + 2 5'-Deoxyadenosine (R06895, EC 1.3.98.3). Catalysed by oxygen-independent coproporphyrinogen III oxidase: hemN (Smlt1690), Smlt2768.
9. Protoporphyrinogen IX => Protoporphyrin. Protoporphyrinogen IX + 3 Acceptor <=> Protoporphyrin + 3 Reduced acceptor (R12605, EC 1.3.99.-). Catalysed by protoporphyrinogen IX oxidase: Smlt1488.
10. Protoporphyrin => Heme. Protoporphyrin + Fe2+ <=> Heme + 2 H+ (R00310, EC 4.98.1.1). Catalysed by protoporphyrin/coproporphyrin ferrochelatase: hemH (Smlt4643).

## Riboflavin biosynthesis, plants and bacteria, GTP => riboflavin/FMN/FAD (module M00125, complete in this genome)
1. GTP => 2,5-Diamino-6-(5-phospho-D-ribosylamino)pyrimidin-4(3H)-one. GTP + 4 H2O <=> Formate + 2,5-Diamino-6-(5-phospho-D-ribosylamino)pyrimidin-4(3H)-one + 2 Orthophosphate (R00425, EC 3.5.4.25). Catalysed by GTP cyclohydrolase II: Smlt4168; 3,4-dihydroxy 2-butanone 4-phosphate synthase / GTP cyclohydrolase II: ribB (Smlt0728).
2. 2,5-Diamino-6-(5-phospho-D-ribosylamino)pyrimidin-4(3H)-one => 5-Amino-6-(5'-phosphoribosylamino)uracil. 2,5-Diamino-6-(5-phospho-D-ribosylamino)pyrimidin-4(3H)-one + H2O <=> 5-Amino-6-(5'-phosphoribosylamino)uracil + Ammonia (R03459, EC 3.5.4.26). Catalysed by diaminohydroxyphosphoribosylaminopyrimidine deaminase / 5-amino-6-(5-phosphoribosylamino)uracil reductase: Smlt0723.
3. 5-Amino-6-(5'-phosphoribosylamino)uracil => 5-Amino-6-(5'-phospho-D-ribitylamino)uracil. 5-Amino-6-(5'-phospho-D-ribitylamino)uracil + NADP+ <=> 5-Amino-6-(5'-phosphoribosylamino)uracil + NADPH + H+ (R03458, EC 1.1.1.193). Catalysed by diaminohydroxyphosphoribosylaminopyrimidine deaminase / 5-amino-6-(5-phosphoribosylamino)uracil reductase: Smlt0723.
4. 5-Amino-6-(5'-phospho-D-ribitylamino)uracil => 5-Amino-6-(1-D-ribitylamino)uracil. 5-Amino-6-(5'-phospho-D-ribitylamino)uracil + H2O <=> 5-Amino-6-(1-D-ribitylamino)uracil + Orthophosphate (R07280, EC 3.1.3.104). Catalysed by FMN hydrolase / 5-amino-6-(5-phospho-D-ribitylamino)uracil phosphatase: Smlt0374.
5. New starting compound: D-Ribulose 5-phosphate => L-3,4-Dihydroxybutan-2-one 4-phosphate. D-Ribulose 5-phosphate <=> L-3,4-Dihydroxybutan-2-one 4-phosphate + Formate (R07281, EC 4.1.99.12). Catalysed by 3,4-dihydroxy 2-butanone 4-phosphate synthase / GTP cyclohydrolase II: ribB.
6. 5-Amino-6-(1-D-ribitylamino)uracil + L-3,4-Dihydroxybutan-2-one 4-phosphate => 6,7-Dimethyl-8-(D-ribityl)lumazine. 5-Amino-6-(1-D-ribitylamino)uracil + L-3,4-Dihydroxybutan-2-one 4-phosphate <=> 6,7-Dimethyl-8-(D-ribityl)lumazine + 2 H2O + Orthophosphate (R04457, EC 2.5.1.78). Catalysed by 6,7-dimethyl-8-ribityllumazine synthase: ribH (Smlt0729).
7. 6,7-Dimethyl-8-(D-ribityl)lumazine => Riboflavin. 2 6,7-Dimethyl-8-(D-ribityl)lumazine <=> Riboflavin + 5-Amino-6-(1-D-ribitylamino)uracil (R00066, EC 2.5.1.9). Catalysed by riboflavin synthase: ribE (Smlt0727).
8. Riboflavin => FMN. ATP + Riboflavin <=> ADP + FMN (R00549, EC 2.7.1.26). Catalysed by riboflavin kinase / FMN adenylyltransferase: ribF (Smlt1339).
9. FMN => FAD. ATP + FMN <=> Diphosphate + FAD (R00161, EC 2.7.7.2). Catalysed by riboflavin kinase / FMN adenylyltransferase: ribF.

## Tetrahydrofolate biosynthesis, GTP => THF (module M00126, complete in this genome)
1. GTP => Formamidopyrimidine nucleoside triphosphate. GTP + H2O <=> Formamidopyrimidine nucleoside triphosphate (R00428, EC 3.5.4.16). Catalysed by GTP cyclohydrolase IA: folE (Smlt4659).
2. Formamidopyrimidine nucleoside triphosphate => 2,5-Diaminopyrimidine nucleoside triphosphate. Formamidopyrimidine nucleoside triphosphate + H2O <=> 2,5-Diaminopyrimidine nucleoside triphosphate + Formate (R05046, EC 3.5.4.16). Catalysed by GTP cyclohydrolase IA: folE.
3. 2,5-Diaminopyrimidine nucleoside triphosphate <=> 2,5-Diamino-6-(5'-triphosphoryl-3',4'-trihydroxy-2'-oxopentyl)-amino-4-oxopyrimidine (R05048, EC 3.5.4.16). Catalysed by GTP cyclohydrolase IA: folE.
4. 2,5-Diamino-6-(5'-triphosphoryl-3',4'-trihydroxy-2'-oxopentyl)-amino-4-oxopyrimidine => 7,8-Dihydroneopterin 3'-triphosphate. 7,8-Dihydroneopterin 3'-triphosphate + H2O <=> 2,5-Diamino-6-(5'-triphosphoryl-3',4'-trihydroxy-2'-oxopentyl)-amino-4-oxopyrimidine (R04639, EC 3.5.4.16). Catalysed by GTP cyclohydrolase IA: folE.
5. 7,8-Dihydroneopterin 3'-triphosphate => Dihydroneopterin phosphate. Reaction R04638. No gene is listed for this step.
6. Dihydroneopterin phosphate => 7,8-Dihydroneopterin. Reaction R04621. No gene is listed for this step.
  Alternative to steps 5-6: 7,8-Dihydroneopterin 3'-triphosphate => 7,8-Dihydroneopterin. 7,8-Dihydroneopterin 3'-triphosphate + 3 H2O <=> 7,8-Dihydroneopterin + 3 Orthophosphate (R04620, EC 3.1.3.1). Catalysed by alkaline phosphatase: Smlt3463, phoA (Smlt4232); alkaline phosphatase D: Smlt1754, phoD (Smlt3202).
7. 7,8-Dihydroneopterin => 6-(Hydroxymethyl)-7,8-dihydropterin. 7,8-Dihydroneopterin <=> Glycolaldehyde + 6-(Hydroxymethyl)-7,8-dihydropterin (R03504, EC 4.1.2.25). Catalysed by 7,8-dihydroneopterin aldolase/epimerase/oxygenase: folB (Smlt0447).
8. 6-(Hydroxymethyl)-7,8-dihydropterin => 6-Hydroxymethyl-7,8-dihydropterin diphosphate. ATP + 6-(Hydroxymethyl)-7,8-dihydropterin <=> AMP + 6-Hydroxymethyl-7,8-dihydropterin diphosphate (R03503, EC 2.7.6.3). Catalysed by 2-amino-4-hydroxy-6-hydroxymethyldihydropteridine diphosphokinase: Smlt1778, Smlt4031.
9. From the product of step 7: 6-(Hydroxymethyl)-7,8-dihydropterin => Dihydropteroate. 6-(Hydroxymethyl)-7,8-dihydropterin + 4-Aminobenzoate <=> Dihydropteroate + H2O (R03066, EC 2.5.1.15). Catalysed by dihydropteroate synthase: folP (Smlt1734).
10. From the product of step 8: 6-Hydroxymethyl-7,8-dihydropterin diphosphate => Dihydropteroate. 6-Hydroxymethyl-7,8-dihydropterin diphosphate + 4-Aminobenzoate <=> Diphosphate + Dihydropteroate (R03067, EC 2.5.1.15). Catalysed by dihydropteroate synthase: folP.
11. Dihydropteroate => Dihydrofolate. ATP + Dihydropteroate + L-Glutamate <=> ADP + Orthophosphate + Dihydrofolate (R02237, EC 6.3.2.12, 6.3.2.17). Catalysed by dihydrofolate synthase / folylpolyglutamate synthase: folC (Smlt0964).
12. Dihydrofolate <=> Tetrahydrofolate. Tetrahydrofolate + NAD+ <=> Dihydrofolate + NADH + H+ (R00936, EC 1.5.1.3). Catalysed by dihydrofolate reductase: folA (Smlt0814). Alternatively: Tetrahydrofolate + NADP+ <=> Dihydrofolate + NADPH + H+ (R00939, EC 1.5.1.3). Catalysed by dihydrofolate reductase: folA.

## Pyrimidine ribonucleotide biosynthesis, UMP => UDP/UTP,CDP/CTP (module M00052, complete in this genome)
1. UMP <=> UDP. ATP + UMP <=> ADP + UDP (R00158, EC 2.7.4.22). Catalysed by uridylate kinase: pyrH (Smlt1504).
2. UDP <=> UTP. ATP + UDP <=> ADP + UTP (R00156, EC 2.7.4.6). Catalysed by nucleoside-diphosphate kinase: ndk (Smlt2054).
3. UTP => CTP. ATP + UTP + Ammonia <=> ADP + Orthophosphate + CTP (R00571, EC 6.3.4.2). Catalysed by CTP synthase: pyrG (Smlt1711). Alternatively: ATP + UTP + L-Glutamine + H2O <=> ADP + Orthophosphate + CTP + L-Glutamate (R00573, EC 6.3.4.2). Catalysed by CTP synthase: pyrG.
4. CTP <=> CDP. ATP + CDP <=> ADP + CTP (R00570, EC 2.7.4.6). Catalysed by nucleoside-diphosphate kinase: ndk.

## Pantothenate biosynthesis, valine/L-aspartate => pantothenate (module M00119, complete in this genome)
1. L-Valine <=> 3-Methyl-2-oxobutanoic acid. L-Valine + 2-Oxoglutarate <=> 3-Methyl-2-oxobutanoic acid + L-Glutamate (R01214, EC 2.6.1.42). Catalysed by branched-chain amino acid aminotransferase: ilvE (Smlt0860).
2. 3-Methyl-2-oxobutanoic acid => 2-Dehydropantoate. 5,10-Methylenetetrahydrofolate + 3-Methyl-2-oxobutanoic acid + H2O <=> Tetrahydrofolate + 2-Dehydropantoate (R01226, EC 2.1.2.11). Catalysed by 3-methyl-2-oxobutanoate hydroxymethyltransferase: panB (Smlt1779).
3. 2-Dehydropantoate => (R)-Pantoate. (R)-Pantoate + NADP+ <=> 2-Dehydropantoate + NADPH + H+ (R02472, EC 1.1.1.169). Catalysed by 2-dehydropantoate 2-reductase: Smlt4521.
4. New starting compound: L-Aspartate => beta-Alanine. L-Aspartate <=> beta-Alanine + CO2 (R00489, EC 4.1.1.11). Catalysed by aspartate 1-decarboxylase: panD (Smlt1782).
5. (R)-Pantoate + beta-Alanine => Pantothenate. ATP + (R)-Pantoate + beta-Alanine <=> AMP + Diphosphate + Pantothenate (R02473, EC 6.3.2.1). Catalysed by pantoate--beta-alanine ligase: panC (Smlt1780).

## Coenzyme A biosynthesis, pantothenate => CoA (module M00120, complete in this genome)
1. Pantothenate => D-4'-Phosphopantothenate. ATP + Pantothenate <=> ADP + D-4'-Phosphopantothenate (R03018, EC 2.7.1.33). Catalysed by type III pantothenate kinase: Smlt0283.
2. D-4'-Phosphopantothenate => (R)-4'-Phosphopantothenoyl-L-cysteine. CTP + D-4'-Phosphopantothenate + L-Cysteine <=> CMP + Diphosphate + (R)-4'-Phosphopantothenoyl-L-cysteine (R04231, EC 6.3.2.5). Catalysed by phosphopantothenoylcysteine decarboxylase / phosphopantothenate---cysteine ligase: dfp (Smlt0401).
3. (R)-4'-Phosphopantothenoyl-L-cysteine => Pantetheine 4'-phosphate. (R)-4'-Phosphopantothenoyl-L-cysteine <=> Pantetheine 4'-phosphate + CO2 (R03269, EC 4.1.1.36). Catalysed by phosphopantothenoylcysteine decarboxylase / phosphopantothenate---cysteine ligase: dfp.
4. Pantetheine 4'-phosphate => Dephospho-CoA. ATP + Pantetheine 4'-phosphate <=> Diphosphate + Dephospho-CoA (R03035, EC 2.7.7.3). Catalysed by pantetheine-phosphate adenylyltransferase: coaD (Smlt1811).
5. Dephospho-CoA => CoA. ATP + Dephospho-CoA <=> ADP + CoA (R00130, EC 2.7.1.24). Catalysed by dephospho-CoA kinase: coaE (Smlt3761).

## Biotin biosynthesis, pimeloyl-ACP/CoA => biotin (module M00123, complete in this genome)
1. Pimeloyl-[acyl-carrier protein] => 8-Amino-7-oxononanoate. Pimeloyl-[acyl-carrier protein] + L-Alanine <=> 8-Amino-7-oxononanoate + Acyl-carrier protein + CO2 (R10124, EC 2.3.1.47). Catalysed by 8-amino-7-oxononanoate synthase: bioF (Smlt4460).
2. New starting compound: Pimeloyl-CoA => 8-Amino-7-oxononanoate. Pimeloyl-CoA + L-Alanine <=> 8-Amino-7-oxononanoate + CoA + CO2 (R03210, EC 2.3.1.47). Catalysed by 8-amino-7-oxononanoate synthase: bioF.
3. 8-Amino-7-oxononanoate => 7,8-Diaminononanoate. S-Adenosyl-L-methionine + 8-Amino-7-oxononanoate <=> S-Adenosyl-4-methylthio-2-oxobutanoate + 7,8-Diaminononanoate (R03231, EC 2.6.1.62). Catalysed by adenosylmethionine---8-amino-7-oxononanoate aminotransferase: bioA (Smlt3666).
4. 7,8-Diaminononanoate => Dethiobiotin. ATP + 7,8-Diaminononanoate + CO2 <=> ADP + Orthophosphate + Dethiobiotin (R03182, EC 6.3.3.3). Catalysed by dethiobiotin synthetase: bioD (Smlt0589).
5. Dethiobiotin => Biotin. Dethiobiotin + Sulfur donor + 2 S-Adenosyl-L-methionine + 2 e- + 2 H+ <=> Biotin + 2 L-Methionine + 2 5'-Deoxyadenosine (R01078, EC 2.8.1.6). Catalysed by biotin synthase: bioB (Smlt4459).

## Adenine ribonucleotide biosynthesis, IMP => ADP,ATP (module M00049, complete in this genome)
1. IMP => N6-(1,2-Dicarboxyethyl)-AMP. GTP + IMP + L-Aspartate <=> GDP + Orthophosphate + N6-(1,2-Dicarboxyethyl)-AMP (R01135, EC 6.3.4.4). Catalysed by adenylosuccinate synthase: purA (Smlt3592).
2. N6-(1,2-Dicarboxyethyl)-AMP => AMP. N6-(1,2-Dicarboxyethyl)-AMP <=> Fumarate + AMP (R01083, EC 4.3.2.2). Catalysed by adenylosuccinate lyase: purB (Smlt3193).
3. AMP => ADP. ATP + AMP <=> 2 ADP (R00127, EC 2.7.4.3). Catalysed by adenylate kinase: adk (Smlt3886).
4. ADP => ATP. ATP + NDP <=> ADP + Nucleoside triphosphate (R00331, EC 2.7.4.6). Catalysed by nucleoside-diphosphate kinase: ndk.

## Lipoic acid biosynthesis, plants and bacteria, octanoyl-ACP => dihydrolipoyl-E2/H (module M00881, complete in this genome)
1. Octanoyl-[acp] => [Lipoyl-carrier protein E2]-N6-octanoyl-L-lysine. Octanoyl-[acp] + Lipoyl-carrier protein E2 <=> [Lipoyl-carrier protein E2]-N6-octanoyl-L-lysine + Acyl-carrier protein (R12427, EC 2.3.1.181). Catalysed by lipoyl(octanoyl) transferase: lipB (Smlt4047).
2. [Lipoyl-carrier protein E2]-N6-octanoyl-L-lysine => Enzyme N6-(dihydrolipoyl)lysine. [Lipoyl-carrier protein E2]-N6-octanoyl-L-lysine + [Fe-S] cluster scaffold protein carrying a [4Fe-4S]2+ cluster + 2 S-Adenosyl-L-methionine + 2 Reduced [2Fe-2S] ferredoxin + 8 H+ <=> Enzyme N6-(dihydrolipoyl)lysine + [Fe-S] cluster scaffold protein + 2 Hydrogen sulfide + 4 Fe2+ + 2 L-Methionine + 2 5'-Deoxyadenosine + 2 Oxidized [2Fe-2S] ferredoxin (R12423, EC 2.8.1.8). Catalysed by lipoyl synthase: lipA (Smlt4046).
3. From the substrate of step 1: Octanoyl-[acp] => [Glycine cleavage system H]-N6-octanoyl-L-lysine. Octanoyl-[acp] + Glycine cleavage system H <=> [Glycine cleavage system H]-N6-octanoyl-L-lysine + Acyl-carrier protein (R12428, EC 2.3.1.181). Catalysed by lipoyl(octanoyl) transferase: lipB.
4. [Glycine cleavage system H]-N6-octanoyl-L-lysine => Dihydrolipoylprotein. [Glycine cleavage system H]-N6-octanoyl-L-lysine + [Fe-S] cluster scaffold protein carrying a [4Fe-4S]2+ cluster + 2 S-Adenosyl-L-methionine + 2 Reduced [2Fe-2S] ferredoxin + 8 H+ <=> Dihydrolipoylprotein + [Fe-S] cluster scaffold protein + 2 Hydrogen sulfide + 4 Fe2+ + 2 L-Methionine + 2 5'-Deoxyadenosine + 2 Oxidized [2Fe-2S] ferredoxin (R12424, EC 2.8.1.8). Catalysed by lipoyl synthase: lipA.

## Glutathione biosynthesis, glutamate => glutathione (module M00118, complete in this genome)
1. L-Glutamate => gamma-L-Glutamyl-L-cysteine. ATP + L-Glutamate + L-Cysteine <=> ADP + Orthophosphate + gamma-L-Glutamyl-L-cysteine (R00894, EC 6.3.2.2). Catalysed by glutamate---cysteine ligase: Smlt3988.
2. gamma-L-Glutamyl-L-cysteine => Glutathione. ATP + gamma-L-Glutamyl-L-cysteine + Glycine <=> ADP + Orthophosphate + Glutathione (R00497, EC 6.3.2.3). Catalysed by glutathione synthase: gshB (Smlt3675).

## Pimeloyl-ACP biosynthesis, BioC-BioH pathway, malonyl-ACP => pimeloyl-ACP (module M00572, partly present)
1. Malonyl-[acyl-carrier protein] => Malonyl-[acp] methyl ester. S-Adenosyl-L-methionine + Malonyl-[acyl-carrier protein] <=> S-Adenosyl-L-homocysteine + Malonyl-[acp] methyl ester (R09543, EC 2.1.1.197). Catalysed by malonyl-CoA O-methyltransferase: Smlt4463.
2. Malonyl-[acp] methyl ester => 3-Ketoglutaryl-[acp] methyl ester. Malonyl-[acp] methyl ester + Malonyl-[acyl-carrier protein] <=> 3-Ketoglutaryl-[acp] methyl ester + CO2 + Acyl-carrier protein (R10115, EC 2.3.1.179, 2.3.1.41). Catalysed by 3-oxoacyl-[acyl-carrier-protein] synthase I: fabB (Smlt0576), Smlt4559; 3-oxoacyl-[acyl-carrier-protein] synthase II: fabF (Smlt1031), Smlt4556.
3. 3-Ketoglutaryl-[acp] methyl ester => 3-Hydroxyglutaryl-[acp] methyl ester. 3-Ketoglutaryl-[acp] methyl ester + NADPH + H+ <=> 3-Hydroxyglutaryl-[acp] methyl ester + NADP+ (R10116, EC 1.1.1.100). Catalysed by 3-oxoacyl-[acyl-carrier protein] reductase: fabG (Smlt1029), Smlt2216, Smlt2604, Smlt2696, Smlt3653, Smlt4462, fabG (Smlt4557).
4. 3-Hydroxyglutaryl-[acp] methyl ester => Enoylglutaryl-[acp] methyl ester. 3-Hydroxyglutaryl-[acp] methyl ester <=> Enoylglutaryl-[acp] methyl ester + H2O (R10117, EC 4.2.1.59). Catalysed by 3-hydroxyacyl-[acyl-carrier-protein] dehydratase: fabZ (Smlt1496).
5. Enoylglutaryl-[acp] methyl ester => Glutaryl-[acp] methyl ester. Reaction R10118. No gene is listed for this step.
6. Glutaryl-[acp] methyl ester => 3-Ketopimeloyl-[acp] methyl ester. Glutaryl-[acp] methyl ester + Malonyl-[acyl-carrier protein] <=> 3-Ketopimeloyl-[acp] methyl ester + CO2 + Acyl-carrier protein (R10119, EC 2.3.1.179, 2.3.1.41). Catalysed by 3-oxoacyl-[acyl-carrier-protein] synthase I: fabB, Smlt4559; 3-oxoacyl-[acyl-carrier-protein] synthase II: fabF, Smlt4556.
7. 3-Ketopimeloyl-[acp] methyl ester => 3-Hydroxypimeloyl-[acp] methyl ester. 3-Ketopimeloyl-[acp] methyl ester + NADPH + H+ <=> 3-Hydroxypimeloyl-[acp] methyl ester + NADP+ (R10120, EC 1.1.1.100). Catalysed by 3-oxoacyl-[acyl-carrier protein] reductase: fabG, Smlt2216, Smlt2604, Smlt2696, Smlt3653, Smlt4462.
8. 3-Hydroxypimeloyl-[acp] methyl ester => Enoylpimeloyl-[acp] methyl ester. 3-Hydroxypimeloyl-[acp] methyl ester <=> Enoylpimeloyl-[acp] methyl ester + H2O (R10121, EC 4.2.1.59). Catalysed by 3-hydroxyacyl-[acyl-carrier-protein] dehydratase: fabZ.
9. Enoylpimeloyl-[acp] methyl ester => Pimeloyl-[acyl-carrier protein] methyl ester. Reaction R10122. No gene is listed for this step.
10. Pimeloyl-[acyl-carrier protein] methyl ester => Pimeloyl-[acyl-carrier protein]. Pimeloyl-[acyl-carrier protein] methyl ester + H2O <=> Pimeloyl-[acyl-carrier protein] + Methanol (R09725, EC 3.1.1.85). Catalysed by pimeloyl-[acyl-carrier protein] methyl ester esterase: bioH (Smlt4461).

## NAD biosynthesis, tryptophan => quinolinate => NAD (module M00912, partly present)
1. L-Tryptophan => L-Formylkynurenine. L-Tryptophan + Oxygen <=> L-Formylkynurenine (R00678, EC 1.13.11.11). Catalysed by tryptophan 2,3-dioxygenase: Smlt4336.
2. L-Formylkynurenine => L-Kynurenine. Reaction R01959. No gene is listed for this step.
3. L-Kynurenine => 3-Hydroxy-L-kynurenine. L-Kynurenine + Oxygen + NADPH + H+ <=> 3-Hydroxy-L-kynurenine + NADP+ + H2O (R01960, EC 1.14.13.9). Catalysed by kynurenine 3-monooxygenase: qbsG (Smlt3161).
4. 3-Hydroxy-L-kynurenine => 3-Hydroxyanthranilate. 3-Hydroxy-L-kynurenine + H2O <=> 3-Hydroxyanthranilate + L-Alanine (R02668, EC 3.7.1.3). Catalysed by kynureninase: Smlt3160.
5. 3-Hydroxyanthranilate => 2-Amino-3-carboxymuconate semialdehyde. 3-Hydroxyanthranilate + Oxygen <=> 2-Amino-3-carboxymuconate semialdehyde (R02665, EC 1.13.11.6). Catalysed by 3-hydroxyanthranilate 3,4-dioxygenase: nbaC (Smlt3159).
6. 2-Amino-3-carboxymuconate semialdehyde => Quinolinate. Quinolinate + H2O <=> 2-Amino-3-carboxymuconate semialdehyde (R04293). Non-enzymatic.
7. Quinolinate => Nicotinate D-ribonucleotide. Nicotinate D-ribonucleotide + Diphosphate + CO2 <=> Quinolinate + 5-Phospho-alpha-D-ribose 1-diphosphate (R03348, EC 2.4.2.19). Catalysed by nicotinate-nucleotide pyrophosphorylase (carboxylating): nadC (Smlt1611).
8. Nicotinate D-ribonucleotide => Deamino-NAD+. ATP + Nicotinate D-ribonucleotide <=> Diphosphate + Deamino-NAD+ (R03005, EC 2.7.7.18). Catalysed by nicotinate-nucleotide adenylyltransferase: nadD (Smlt3482).
9. Deamino-NAD+ => NAD+. ATP + Deamino-NAD+ + L-Glutamine + H2O <=> AMP + Diphosphate + NAD+ + L-Glutamate (R00257, EC 6.3.5.1). Catalysed by NAD+ synthase (glutamine-hydrolysing): nadE (Smlt3751).

## De novo pyrimidine biosynthesis, glutamine (+ PRPP) => UMP (module M00051, partly present)
1. L-Glutamine => Carbamoyl phosphate. 2 ATP + L-Glutamine + HCO3- + H2O <=> 2 ADP + Orthophosphate + L-Glutamate + Carbamoyl phosphate (R00575, EC 6.3.5.5). Catalysed by carbamoyl-phosphate synthase large subunit: carB (Smlt2219); carbamoyl-phosphate synthase small subunit: carA (Smlt2218).
2. Carbamoyl phosphate => N-Carbamoyl-L-aspartate. Carbamoyl phosphate + L-Aspartate <=> Orthophosphate + N-Carbamoyl-L-aspartate (R01397, EC 2.1.3.2). Catalysed by aspartate carbamoyltransferase catalytic subunit: pyrB (Smlt1100).
3. N-Carbamoyl-L-aspartate => (S)-Dihydroorotate. (S)-Dihydroorotate + H2O <=> N-Carbamoyl-L-aspartate (R01993, EC 3.5.2.3). Catalysed by dihydroorotase: Smlt3310.
4. (S)-Dihydroorotate => Orotate. (S)-Dihydroorotate + Quinone <=> Orotate + Hydroquinone (R01868, EC 1.3.5.2). Catalysed by dihydroorotate dehydrogenase: pyrD (Smlt2128).
5. Orotate + 5-Phospho-alpha-D-ribose 1-diphosphate => Orotidine 5'-phosphate. Orotidine 5'-phosphate + Diphosphate <=> Orotate + 5-Phospho-alpha-D-ribose 1-diphosphate (R01870, EC 2.4.2.10). Catalysed by orotate phosphoribosyltransferase: pyrE (Smlt0411).
6. Orotidine 5'-phosphate => UMP. Orotidine 5'-phosphate <=> UMP + CO2 (R00965, EC 4.1.1.23). Catalysed by orotidine-5'-phosphate decarboxylase: pyrF (Smlt0099).

## Ubiquinone biosynthesis, prokaryotes, chorismate (+ polyprenyl-PP) => ubiquinol (module M00117, partly present)
1. Chorismate <=> 4-Hydroxybenzoate. Reaction R01302. No gene is listed for this step.
2. 4-Hydroxybenzoate + all-trans-Polyprenyl diphosphate => 4-Hydroxy-3-polyprenylbenzoate. all-trans-Polyprenyl diphosphate + 4-Hydroxybenzoate <=> 4-Hydroxy-3-polyprenylbenzoate + Diphosphate (R05000, EC 2.5.1.39). Catalysed by 4-hydroxybenzoate polyprenyltransferase: ubiA (Smlt4422).
3. 4-Hydroxy-3-polyprenylbenzoate => 2-Polyprenylphenol. Reaction R04985. No gene is listed for this step.
4. 2-Polyprenylphenol => 2-Polyprenyl-6-hydroxyphenol. Reaction R08768. No gene is listed for this step.
5. 2-Polyprenyl-6-hydroxyphenol => 2-Polyprenyl-6-methoxyphenol. 2-Polyprenyl-6-hydroxyphenol + S-Adenosyl-L-methionine <=> 2-Polyprenyl-6-methoxyphenol + S-Adenosyl-L-homocysteine (R08769, EC 2.1.1.222). Catalysed by 2-polyprenyl-6-hydroxyphenyl methylase / 3-demethylubiquinone-9 3-methyltransferase: ubiG (Smlt3314).
6. 2-Polyprenyl-6-methoxyphenol => 2-Methoxy-6-all-trans-polyprenyl-1,4-benzoquinol. 2-Polyprenyl-6-methoxyphenol + Oxygen <=> 2-Methoxy-6-all-trans-polyprenyl-1,4-benzoquinol + H2O (R12658, EC 1.14.13.-). Catalysed by 2-octaprenyl-6-methoxyphenol hydroxylase: visB (Smlt0825).
7. 2-Methoxy-6-all-trans-polyprenyl-1,4-benzoquinol => 5-Methoxy-2-methyl-3-(all-trans-polyprenyl)benzene-1,4-diol. S-Adenosyl-L-methionine + 2-Methoxy-6-all-trans-polyprenyl-1,4-benzoquinol <=> S-Adenosyl-L-homocysteine + 5-Methoxy-2-methyl-3-(all-trans-polyprenyl)benzene-1,4-diol (R09737, EC 2.1.1.201). Catalysed by demethylmenaquinone methyltransferase / 2-methoxy-6-polyprenyl-1,4-benzoquinol methylase: ubiE (Smlt4065).
8. 5-Methoxy-2-methyl-3-(all-trans-polyprenyl)benzene-1,4-diol => 3-Demethylubiquinol. 5-Methoxy-2-methyl-3-(all-trans-polyprenyl)benzene-1,4-diol + Reduced acceptor + Oxygen <=> 3-Demethylubiquinol + Acceptor + H2O (R12067, EC 1.14.99.60). Catalysed by 3-demethoxyubiquinol 3-hydroxylase: ubiF (Smlt0826); 3-demethoxyubiquinol 3-hydroxylase: Smlt4303.
9. 3-Demethylubiquinol => Ubiquinol. S-Adenosyl-L-methionine + 3-Demethylubiquinol <=> S-Adenosyl-L-homocysteine + Ubiquinol (R12657, EC 2.1.1.64). Catalysed by 2-polyprenyl-6-hydroxyphenyl methylase / 3-demethylubiquinone-9 3-methyltransferase: ubiG.

## Thiamine biosynthesis, prokaryotes, AIR (+ DXP/tyrosine) => TMP/TPP (module M00127, partly present)
1. Sulfur-carrier protein => Adenylyl-[sulfur-carrier protein]. Reaction R07459. No gene is listed for this step.
2. Adenylyl-[sulfur-carrier protein] => Thiocarboxy-[sulfur-carrier protein]. Reaction R07461. No gene is listed for this step.
3. New starting compound: L-Tyrosine => Iminoglycine. Reaction R10246. No gene is listed for this step.
4. 1-Deoxy-D-xylulose 5-phosphate + Iminoglycine + Thiocarboxy-[sulfur-carrier protein] => 2-[(2R,5Z)-2-Carboxy-4-methylthiazol-5(2H)-ylidene]ethyl phosphate. 1-Deoxy-D-xylulose 5-phosphate + Iminoglycine + Thiocarboxy-[sulfur-carrier protein] <=> 2-[(2R,5Z)-2-Carboxy-4-methylthiazol-5(2H)-ylidene]ethyl phosphate + Sulfur-carrier protein + 2 H2O (R10247, EC 2.8.1.10). Catalysed by thiazole synthase: thiG (Smlt3775).
5. 2-[(2R,5Z)-2-Carboxy-4-methylthiazol-5(2H)-ylidene]ethyl phosphate => 2-(2-Carboxy-4-methylthiazol-5-yl)ethyl phosphate. Reaction R09977. No gene is listed for this step.
6. New starting compound: Aminoimidazole ribotide => 4-Amino-2-methyl-5-(phosphooxymethyl)pyrimidine. Aminoimidazole ribotide + S-Adenosyl-L-methionine <=> 4-Amino-2-methyl-5-(phosphooxymethyl)pyrimidine + 5'-Deoxyadenosine + L-Methionine + Formate + CO (R03472, EC 4.1.99.17). Catalysed by phosphomethylpyrimidine synthase: thiC (Smlt3909).
7. 4-Amino-2-methyl-5-(phosphooxymethyl)pyrimidine => 4-Amino-5-hydroxymethyl-2-methylpyrimidine diphosphate. ATP + 4-Amino-2-methyl-5-(phosphooxymethyl)pyrimidine <=> ADP + 4-Amino-5-hydroxymethyl-2-methylpyrimidine diphosphate (R04509, EC 2.7.4.7). Catalysed by hydroxymethylpyrimidine/phosphomethylpyrimidine kinase: thiD (Smlt1767).
8. 4-Amino-5-hydroxymethyl-2-methylpyrimidine diphosphate + 2-(2-Carboxy-4-methylthiazol-5-yl)ethyl phosphate => Thiamin monophosphate. 4-Amino-5-hydroxymethyl-2-methylpyrimidine diphosphate + 2-(2-Carboxy-4-methylthiazol-5-yl)ethyl phosphate <=> Thiamin monophosphate + Diphosphate + CO2 (R10712, EC 2.5.1.3). Catalysed by thiamine-phosphate pyrophosphorylase: thiE (Smlt3872).
9. Thiamin monophosphate => Thiamin diphosphate. ATP + Thiamin monophosphate <=> ADP + Thiamin diphosphate (R00617, EC 2.7.4.16). Catalysed by thiamine-monophosphate kinase: Smlt0731.

## Pyridoxal phosphate biosynthesis, erythrose-4P => pyridoxal-P (module M00124, partly present)
1. D-Erythrose 4-phosphate <=> 4-Phospho-D-erythronate. Reaction R01825. No gene is listed for this step.
2. 4-Phospho-D-erythronate <=> 2-Oxo-3-hydroxy-4-phosphobutanoate. Reaction R04210. No gene is listed for this step.
3. 2-Oxo-3-hydroxy-4-phosphobutanoate <=> O-Phospho-4-hydroxy-L-threonine. O-Phospho-4-hydroxy-L-threonine + 2-Oxoglutarate <=> 2-Oxo-3-hydroxy-4-phosphobutanoate + L-Glutamate (R05085, EC 2.6.1.52). Catalysed by phosphoserine aminotransferase: serC (Smlt3098).
4. O-Phospho-4-hydroxy-L-threonine => 2-Amino-3-oxo-4-phosphonooxybutyrate. O-Phospho-4-hydroxy-L-threonine + NAD+ <=> 2-Amino-3-oxo-4-phosphonooxybutyrate + NADH + H+ (R05681, EC 1.1.1.262). Catalysed by 4-hydroxythreonine-4-phosphate dehydrogenase: pdxA (Smlt0819).
5. 2-Amino-3-oxo-4-phosphonooxybutyrate => 3-Amino-2-oxopropyl phosphate. 2-Amino-3-oxo-4-phosphonooxybutyrate <=> 3-Amino-2-oxopropyl phosphate + CO2 (R07406, EC 1.1.1.262). Catalysed by 4-hydroxythreonine-4-phosphate dehydrogenase: pdxA.
6. 3-Amino-2-oxopropyl phosphate => Pyridoxine phosphate. 3-Amino-2-oxopropyl phosphate + 1-Deoxy-D-xylulose 5-phosphate <=> Pyridoxine phosphate + Orthophosphate + 2 H2O (R05838, EC 2.6.99.2). Catalysed by pyridoxine 5-phosphate synthase: Smlt0015.
7. Pyridoxine phosphate => Pyridoxal phosphate. Pyridoxine phosphate + Oxygen <=> Hydrogen peroxide + Pyridoxal phosphate (R00278, EC 1.4.3.5). Catalysed by pyridoxamine 5'-phosphate oxidase: pdxH (Smlt3616).

## Molybdenum cofactor biosynthesis, GTP => molybdenum cofactor (module M00880, partly present)
1. GTP => (8S)-3',8-Cyclo-7,8-dihydroguanosine 5'-triphosphate. GTP + S-Adenosyl-L-methionine + Reduced acceptor <=> (8S)-3',8-Cyclo-7,8-dihydroguanosine 5'-triphosphate + 5'-Deoxyadenosine + L-Methionine + Acceptor (R09394, EC 4.1.99.22). Catalysed by GTP 3',8-cyclase: moaA (Smlt2782).
2. (8S)-3',8-Cyclo-7,8-dihydroguanosine 5'-triphosphate => Precursor Z. (8S)-3',8-Cyclo-7,8-dihydroguanosine 5'-triphosphate + H2O <=> Precursor Z + Diphosphate (R11372, EC 4.6.1.17). Catalysed by cyclic pyranopterin monophosphate synthase: Smlt2781.
3. Precursor Z => Molybdopterin. Precursor Z + 2 Thiocarboxy-[sulfur-carrier protein] <=> Molybdopterin + 2 Sulfur-carrier protein (R09395, EC 2.8.1.12). Catalysed by molybdopterin synthase catalytic subunit: moaE (Smlt2778).
4. Molybdopterin => Adenylated molybdopterin. Reaction R09726. No gene is listed for this step.
5. Adenylated molybdopterin => Molybdoenzyme molybdenum cofactor. Adenylated molybdopterin + Molybdate <=> Molybdoenzyme molybdenum cofactor + AMP + H2O (R09735, EC 2.10.1.1). Catalysed by molybdopterin molybdotransferase: moeA (Smlt2780).

## C1-unit interconversion, prokaryotes (module M00140, partly present)
1. Tetrahydrofolate => 5,10-Methylenetetrahydrofolate. 5,10-Methylenetetrahydrofolate + Glycine + H2O <=> Tetrahydrofolate + L-Serine (R00945, EC 2.1.2.1). Catalysed by glycine hydroxymethyltransferase: glyA (Smlt0718).
2. 5,10-Methylenetetrahydrofolate <=> 5,10-Methenyltetrahydrofolate. 5,10-Methylenetetrahydrofolate + NADP+ <=> 5,10-Methenyltetrahydrofolate + NADPH (R01220, EC 1.5.1.5). Catalysed by methylenetetrahydrofolate dehydrogenase (NADP+) / methenyltetrahydrofolate cyclohydrolase: folD (Smlt2069).
3. 5,10-Methenyltetrahydrofolate <=> 10-Formyltetrahydrofolate. 5,10-Methenyltetrahydrofolate + H2O <=> 10-Formyltetrahydrofolate + H+ (R01655, EC 3.5.4.9). Catalysed by methylenetetrahydrofolate dehydrogenase (NADP+) / methenyltetrahydrofolate cyclohydrolase: folD.
4. 10-Formyltetrahydrofolate => Tetrahydrofolate. Reaction R00943. No gene is listed for this step.

## Further reactions
  Uroporphyrinogen III => Precorrin 2. 2 S-Adenosyl-L-methionine + Uroporphyrinogen III <=> 2 S-Adenosyl-L-homocysteine + Precorrin 2 (R03194, EC 2.1.1.107). Catalysed by uroporphyrin-III C-methyltransferase: Smlt0166.
  1,4-Dihydroxy-2-naphthoyl-CoA => 1,4-Dihydroxy-2-naphthoate. 1,4-Dihydroxy-2-naphthoyl-CoA + H2O <=> 1,4-Dihydroxy-2-naphthoate + CoA (R07262, EC 3.1.2.28). Catalysed by 1,4-dihydroxy-2-naphthoyl-CoA hydrolase: Smlt0143.
  Demethylmenaquinol => Menaquinol. Demethylmenaquinol + S-Adenosyl-L-methionine <=> Menaquinol + S-Adenosyl-L-homocysteine (R09736, EC 2.1.1.163). Catalysed by demethylmenaquinone methyltransferase / 2-methoxy-6-polyprenyl-1,4-benzoquinol methylase: ubiE.
  Cob(II)yrinate a,c diamide => Adenosyl cobyrinate a,c diamide. 2 ATP + 2 Cob(II)yrinate a,c diamide + [Reduced NADPH---hemoprotein reductase] <=> 2 Triphosphate + 2 Adenosyl cobyrinate a,c diamide + [Oxidized NADPH---hemoprotein reductase] (R12184, EC 2.5.1.17). Catalysed by cob(I)alamin adenosyltransferase: Smlt0823.
  N1-(5-Phospho-alpha-D-ribosyl)-5,6-dimethylbenzimidazole => alpha-Ribazole. N1-(5-Phospho-alpha-D-ribosyl)-5,6-dimethylbenzimidazole + H2O <=> alpha-Ribazole + Orthophosphate (R04594, EC 3.1.3.73). Catalysed by alpha-ribazole phosphatase: Smlt0586.
  Coproporphyrin III => Fe-coproporphyrin III. Fe-coproporphyrin III + 2 H+ <=> Coproporphyrin III + Fe2+ (R11329, EC 4.99.1.9). Catalysed by protoporphyrin/coproporphyrin ferrochelatase: hemH.
  D-Glucose 1-phosphate => UDP-glucose. UTP + D-Glucose 1-phosphate <=> Diphosphate + UDP-glucose (R00289, EC 2.7.7.9). Catalysed by UTP--glucose-1-phosphate uridylyltransferase: galU (Smlt2049).
  UDP-glucose => UDP-glucuronate. UDP-glucose + H2O + 2 NAD+ <=> UDP-glucuronate + 2 NADH + 2 H+ (R00286, EC 1.1.1.22). Catalysed by UDPglucose 6-dehydrogenase: Smlt3181.
  Thiamin monophosphate => Thiamine. Thiamin monophosphate + H2O <=> Thiamine + Orthophosphate (R02135, EC 3.1.3.1). Catalysed by alkaline phosphatase: Smlt3463, phoA.
  8-Amino-7-(carboxyamino)nonanoate => Dethiobiotin. 8-Amino-7-(carboxyamino)nonanoate + ATP <=> Dethiobiotin + ADP + Orthophosphate (R12934, EC 6.3.3.3). Catalysed by dethiobiotin synthetase: bioD.
  Phylloquinone => Phylloquinol. Phylloquinone + NADH + H+ <=> Phylloquinol + NAD+ (R03816, EC 1.6.5.2). Catalysed by NAD(P)H dehydrogenase (quinone): Smlt1299, Smlt2214, Smlt2984, Smlt4235; NAD(P)H dehydrogenase (quinone): Smlt0864.
  Heme => Heme O. Heme + H2O + trans,trans-Farnesyl diphosphate <=> Heme O + Diphosphate (R07411, EC 2.5.1.141). Catalysed by heme o synthase: Smlt0436A.
  Heme O => Heme A. Heme O + H2O + 2 Acceptor <=> Heme A + 2 Reduced acceptor (R07412, EC 1.17.99.9). Catalysed by heme a synthase: Smlt0436.
  GTP => 7,8-Dihydroneopterin 3'-triphosphate. GTP + H2O <=> 7,8-Dihydroneopterin 3'-triphosphate + Formate (R00424, EC 3.5.4.16). Catalysed by GTP cyclohydrolase IA: folE.
  7,8-Dihydroneopterin 3'-triphosphate => 6-Pyruvoyltetrahydropterin. 7,8-Dihydroneopterin 3'-triphosphate <=> 6-Pyruvoyltetrahydropterin + Triphosphate (R04286, EC 4.2.3.12). Catalysed by 6-pyruvoyltetrahydropterin/6-carboxytetrahydropterin synthase: Smlt0601.
  4-Methyl-5-(2-phosphooxyethyl)thiazole + 4-Amino-5-hydroxymethyl-2-methylpyrimidine diphosphate => Thiamin monophosphate. 4-Amino-5-hydroxymethyl-2-methylpyrimidine diphosphate + 4-Methyl-5-(2-phosphooxyethyl)thiazole <=> Diphosphate + Thiamin monophosphate (R03223, EC 2.5.1.3). Catalysed by thiamine-phosphate pyrophosphorylase: thiE.
  Menaquinone => Menaquinol. Menaquinone + H+ + NADH <=> Menaquinol + NAD+ (R02964, EC 1.6.5.2). Catalysed by NAD(P)H dehydrogenase (quinone): Smlt1299, Smlt2214, Smlt2984, Smlt4235; NAD(P)H dehydrogenase (quinone): Smlt0864.
  NAD+ => NADP+. ATP + NAD+ <=> ADP + NADP+ (R00104, EC 2.7.1.23). Catalysed by NAD+ kinase: Smlt3166.
  Dihydrofolate <=> Folate. Dihydrofolate + NAD+ <=> Folate + NADH + H+ (R02235, EC 1.5.1.3). Catalysed by dihydrofolate reductase: folA.
  Folate => Tetrahydrofolate. Tetrahydrofolate + 2 NAD+ <=> Folate + 2 NADH + 2 H+ (R00937, EC 1.5.1.3). Catalysed by dihydrofolate reductase: folA.
  Tetrahydrofolate <=> THF-L-glutamate. ATP + Tetrahydrofolate + L-Glutamate <=> ADP + Orthophosphate + THF-L-glutamate (R00942, EC 6.3.2.17). Catalysed by dihydrofolate synthase / folylpolyglutamate synthase: folC.
  Folate => Tetrahydrofolate. Tetrahydrofolate + 2 NADP+ <=> Folate + 2 NADPH + 2 H+ (R00940, EC 1.5.1.3). Catalysed by dihydrofolate reductase: folA.
  Dihydrofolate <=> Folate. Dihydrofolate + NADP+ <=> Folate + NADPH + H+ (R02236, EC 1.5.1.3). Catalysed by dihydrofolate reductase: folA.
  UDP-glucuronate <=> UDP-D-galacturonate (R01385, EC 5.1.3.6). Catalysed by UDP-glucuronate 4-epimerase: Smlt4612.
  4-Amino-5-hydroxymethyl-2-methylpyrimidine => 4-Amino-2-methyl-5-(phosphooxymethyl)pyrimidine. ATP + 4-Amino-5-hydroxymethyl-2-methylpyrimidine <=> ADP + 4-Amino-2-methyl-5-(phosphooxymethyl)pyrimidine (R03471, EC 2.7.1.49). Catalysed by hydroxymethylpyrimidine/phosphomethylpyrimidine kinase: thiD.
  Enzyme N6-(dihydrolipoyl)lysine <=> Enzyme N6-(lipoyl)lysine. Enzyme N6-(dihydrolipoyl)lysine + NAD+ <=> Enzyme N6-(lipoyl)lysine + NADH + H+ (R07618, EC 1.8.1.4). Catalysed by dihydrolipoyl dehydrogenase: odhL (Smlt3199), lpdA (Smlt4120).
  Pyridoxal <=> Pyridoxal phosphate. ATP + Pyridoxal <=> ADP + Pyridoxal phosphate (R00174, EC 2.7.1.35). Catalysed by pyridoxine kinase: pdxK (Smlt1997).
  L-Methionine => S-Adenosyl-L-methionine. Orthophosphate + Diphosphate + S-Adenosyl-L-methionine <=> ATP + L-Methionine + H2O (R00177, EC 2.5.1.6). Catalysed by S-adenosylmethionine synthetase: metK (Smlt0780).
  Nicotinamide => Nicotinate. Nicotinamide + H2O <=> Nicotinate + Ammonia (R01268, EC 3.5.1.19). Catalysed by nicotinamidase/pyrazinamidase: pncA (Smlt0257).
  Nicotinate => Nicotinate D-ribonucleotide. Nicotinate D-ribonucleotide + Diphosphate + ADP + Orthophosphate <=> Nicotinate + 5-Phospho-alpha-D-ribose 1-diphosphate + ATP + H2O + H+ (R01724, EC 6.3.4.21). Catalysed by nicotinate phosphoribosyltransferase: pncB (Smlt0703).
  Cob(I)alamin => Cobamide coenzyme. ATP + Cob(I)alamin <=> Triphosphate + Cobamide coenzyme (R01492, EC 2.5.1.17). Catalysed by cob(I)alamin adenosyltransferase: Smlt0823.
  Biopterin => Tetrahydrobiopterin. Tetrahydrobiopterin + 2 NADP+ <=> Biopterin + 2 NADPH + 2 H+ (R01812, EC 1.5.1.33). Catalysed by pteridine reductase: Smlt4030.
  Pyridoxine <=> Pyridoxine phosphate. ATP + Pyridoxine <=> ADP + Pyridoxine phosphate (R01909, EC 2.7.1.35). Catalysed by pyridoxine kinase: pdxK.
  3-(4-Hydroxyphenyl)pyruvate => Homogentisate. 3-(4-Hydroxyphenyl)pyruvate + Oxygen <=> Homogentisate + CO2 (R02521, EC 1.13.11.27). Catalysed by 4-hydroxyphenylpyruvate dioxygenase: Smlt4330.
  Biopterin => 7,8-Dihydrobiopterin. 7,8-Dihydrobiopterin + NADP+ <=> Biopterin + NADPH + H+ (R12644, EC 1.5.1.33). Catalysed by pteridine reductase: Smlt4030.
  7,8-Dihydrobiopterin => Tetrahydrobiopterin. Tetrahydrobiopterin + NADP+ <=> 7,8-Dihydrobiopterin + NADPH + H+ (R11765, EC 1.5.1.3, 1.5.1.33). Catalysed by dihydrofolate reductase: folA; pteridine reductase: Smlt4030.
  THF-polyglutamate <=> THF-polyglutamate. ATP + THF-polyglutamate(n) + L-Glutamate <=> ADP + Orthophosphate + THF-polyglutamate(n+1) (R04241, EC 6.3.2.17). Catalysed by dihydrofolate synthase / folylpolyglutamate synthase: folC.

## Modules complete in this genome
  Riboflavin biosynthesis, plants and bacteria, GTP => riboflavin/FMN/FAD (M00125)
  Tetrahydrofolate biosynthesis, GTP => THF (M00126)
  Adenine ribonucleotide biosynthesis, IMP => ADP,ATP (M00049)
  Pyrimidine ribonucleotide biosynthesis, UMP => UDP/UTP,CDP/CTP (M00052)
  Glutathione biosynthesis, glutamate => glutathione (M00118)
  Pantothenate biosynthesis, valine/L-aspartate => pantothenate (M00119)
  Coenzyme A biosynthesis, pantothenate => CoA (M00120)
  Heme biosynthesis, plants and bacteria, glutamate => heme (M00121)
  Biotin biosynthesis, pimeloyl-ACP/CoA => biotin (M00123)
  Lipoic acid biosynthesis, plants and bacteria, octanoyl-ACP => dihydrolipoyl-E2/H (M00881)
